Cardiolipin Biosynthesis CL(i-13:0/19:0/20:0/23:0) (SMP0245559)

Organism: Homo sapiens
Category: Metabolite Pathway / Metabolic

Summary:
Cardiolipin (CL) is an important component of the inner mitochondrial membrane where it constitutes about 20% of the total lipid composition. It is essential for the optimal function of numerous enzymes that are involved in mitochondrial energy metabolism (Wikipedia). Cardiolipin biosynthesis occurs mainly in the mitochondria, but there also exists an alternative synthesis route for CDP-diacylglycerol that takes place in the endoplasmic reticulum. This second route may supplement this pathway. All membrane-localized enzymes are coloured dark green in the image. First, dihydroxyacetone phosphate (or glycerone phosphate) from glycolysis is used by the cytosolic enzyme glycerol-3-phosphate dehydrogenase [NAD(+)] to synthesize sn-glycerol 3-phosphate. Second, the mitochondrial outer membrane enzyme glycerol-3-phosphate acyltransferase esterifies an acyl-group to the sn-1 position of sn-glycerol 3-phosphate to form 1-acyl-sn-glycerol 3-phosphate (lysophosphatidic acid or LPA). Third, the enzyme 1-acyl-sn-glycerol-3-phosphate acyltransferase converts LPA into phosphatidic acid (PA or 1,2-diacyl-sn-glycerol 3-phosphate) by esterifying an acyl-group to the sn-2 position of the glycerol backbone. PA is then transferred to the inner mitochondrial membrane to continue cardiolipin synthesis. Fourth, magnesium-dependent phosphatidate cytidylyltransferase catalyzes the conversion of PA into CDP-diacylglycerol. Fifth, CDP-diacylglycerol--glycerol-3-phosphate 3-phosphatidyltransferase synthesizes phosphatidylglycerophosphate (PGP). Sixth, phosphatidylglycerophosphatase and protein-tyrosine phosphatase dephosphorylates PGP to form phosphatidylglycerol (PG). Last, cardiolipin synthase catalyzes the synthesis of cardiolipin by transferring a phosphatidyl group from a second CDP-diacylglycerol to PG. It requires a divalent metal cation cofactor.

Reactions among these elements:
1. Dihydroxyacetone phosphate + NADH => Glycerol 3-phosphate + NAD; catalysed by Glycerol-3-phosphate dehydrogenase [NAD(+)], cytoplasmic (GPD1)
2. Isotridecanoyl-CoA + Glycerol 3-phosphate => Coenzyme A + LysoPA(i-13:0/0:0); catalysed by Glycerol-3-phosphate acyltransferase (GPAM)

Proteins:
Glycerol-3-phosphate dehydrogenase [NAD(+)], cytoplasmic (GPD1, P21695); 1-Acyl-sn-glycerol-3-phosphate acyltransferase epsilon (AGPAT5, Q9NUQ2); Phosphatidate cytidylyltransferase 2 (CDS2, O95674); CDP-diacylglycerol--glycerol-3-phosphate 3-phosphatidyltransferase, mitochondrial (PGS1, Q32NB8); Phosphatidylglycerophosphatase and protein-tyrosine phosphatase 1 (PTPMT1, Q8WUK0); Cardiolipin synthase (CRLS1, Q9UJA2); Glycerol-3-phosphate acyltransferase

Genes in the diagram:
GPAM

Metabolites:
Coenzyme A; Cytidine monophosphate; Cytidine triphosphate; Dihydroxyacetone phosphate; Glycerol 3-phosphate; Hydrogen Ion; Isotridecanoyl-CoA; LysoPA(i-13:0/0:0); NAD; NADH; Nonadecanoyl-CoA; PG(16:0/16:0); Phosphate; Pyrophosphate; Water

References:
PMID 16678169, PMID 21173190, PMID 22409430, PMID 18238778, PMID 16460752, PMID 24549054, PMID 7772607, PMID 14702039, PMID 17974005